Pathway: Protein export - Agrobacterium tumefaciens S33
KEGG pathway ata03060
Organism: Agrobacterium tumefaciens S33 (Prokaryotes > Bacteria > Alphaproteobacteria > Agrobacterium)
Projected from a reference pathway through KEGG orthologs, so not all of it need apply to this organism.
Class: Genetic Information Processing > Folding, sorting and degradation

The protein export is the active transport of proteins from the cytoplasm to the exterior of the cell, or to the periplasmic compartment in Gram-negative bacteria. The sec dependent pathway is the general protein export system that transports newly synthesized proteins into or across the cell membrane. The translocation channel is formed from a conserved trimeric membrane protein complex, called the Sec61/SecY complex. The twin-arginine translocation (Tat) pathway is another protein transport system that transports folded proteins in bacteria, archaea, and chloroplasts. Many Tat systems comprise three functionally different membrane proteins, TatA, TatB, and TatC, but TatA and TatE seem to have overlapping functions, with TatA having by far the more important role.

Genes:
* AWN88_14780: preprotein translocase subunit SecY [K03076]
* AWN88_14960: preprotein translocase subunit SecE [K03073]
* AWN88_13110: preprotein translocase subunit SecG [K03075]
* AWN88_12865: preprotein translocase subunit SecD [K12257]
* AWN88_12870: preprotein translocase [K03210]
* AWN88_21460: membrane protein insertase YidC [K03217]
* AWN88_08800: preprotein translocase subunit SecA [K03070; EC 7.4.2.8]
* AWN88_19060: preprotein translocase subunit SecB [K03071]
* AWN88_18370: RNA-binding protein [K03106; EC 3.6.5.4]
* ffs (AWN88_20105): signal recognition particle sRNA small type [K01983]
* AWN88_18350: signal recognition particle-docking protein FtsY [K03110]
* AWN88_13490: preprotein translocase subunit TatA [K03116]
* AWN88_13485: preprotein translocase [K03117]
* AWN88_13480: preprotein translocase subunit TatC [K03118]
* AWN88_24760: S26 family signal peptidase [K03100; EC 3.4.21.89]
* AWN88_21255: lipoprotein signal peptidase [K03101; EC 3.4.23.36]
